Glycerophospholipid metabolism in Subdoligranulum variabile DSM 15176 (part 2 of 2)
Subsystem of Subdoligranulum (TobyL98/RP2_gutFBA), a genome-scale metabolic model of Subdoligranulum variabile DSM 15176. It holds 150 reactions and 28 genes.

reaction | equation | compartment | EC | gene rule | PMID
PGPPAI17: anteisoheptadecanoyl-Phosphatidylglycerophosphate phosphohydrolase | H2O + Phosphatidylglycerophosphate (14-methyl-hexadecanoyl, anteiso-C17) → phosphate + Phosphatidylglycerol (14-methyl-hexadecanoyl, anteiso-C17) | cytosol | - | 411471.5.peg.1627 or 411471.5.peg.4682 | -
G3PATI14: isotetradecanoyl-glycerol-3-phosphate O-acyltransferase | H+ + fa1coa,Iso-C14:0 CoA Isotetradecanoyl-CoA + Glycerol 3-phosphate → CoA + 1-isotetradecanoyl-sn-glycerol 3-phosphate (12-methyl-tridecanoyl, iso-C14) | cytosol | - | (411471.5.peg.1154 and 411471.5.peg.5014) or (411471.5.peg.1154 and 411471.5.peg.901) or (411471.5.peg.4108 and 411471.5.peg.5014) or (411471.5.peg.4108 and 411471.5.peg.901) | -
ACOAAGPATI14: isotetradecanoyl-1-acylglycerol-3-phosphate O-acyltransferase | fa1coa,Iso-C14:0 CoA Isotetradecanoyl-CoA + 1-isotetradecanoyl-sn-glycerol 3-phosphate (12-methyl-tridecanoyl, iso-C14) → H+ + CoA + 1,2-diisotetradecanoyl-sn-glycerol 3-phosphate (12-methyl-tridecanoyl, iso-C14) | cytosol | - | 411471.5.peg.1742 or 411471.5.peg.4799 | -
DASYNI14: isotetradecanoyl-phosphatidate cytidylyltransferase | H+ + 1,2-diisotetradecanoyl-sn-glycerol 3-phosphate (12-methyl-tridecanoyl, iso-C14) + CTP → Diphosphate + CDP-1,2-diisotetradecanoylglycerol (12-methyl-tridecanoyl, iso-C14) | cytosol | - | 411471.5.peg.3921 or 411471.5.peg.510 | -
PGSAI14: isotetradecanoyl-CDPdiacylglycerolsn-glycerol-3-phosphate 3-phosphatidyltransferase | CDP-1,2-diisotetradecanoylglycerol (12-methyl-tridecanoyl, iso-C14) + Glycerol 3-phosphate → H+ + CMP + Phosphatidylglycerophosphate (12-methyltridecanoyl, iso-C14) | cytosol | - | 411471.5.peg.1727 or 411471.5.peg.4784 | -
PGPPI14: isotetradecanoyl-Phosphatidylglycerophosphate phosphohydrolase | H2O + Phosphatidylglycerophosphate (12-methyltridecanoyl, iso-C14) → phosphate + Phosphatidylglycerol (12-methyltridecanoyl, iso-C14) | cytosol | - | 411471.5.peg.1627 or 411471.5.peg.4682 | -
G3PATI15: isopentadecanoyl-glycerol-3-phosphate O-acyltransferase | H+ + fa3coa,Iso-C15:0 CoA Isopentadecanoyl-CoA + Glycerol 3-phosphate → CoA + 1-isopentadecanoyl-sn-glycerol 3-phosphate (13-methyl-tetradecanoyl, iso-C15) | cytosol | - | (411471.5.peg.1154 and 411471.5.peg.5014) or (411471.5.peg.1154 and 411471.5.peg.901) or (411471.5.peg.4108 and 411471.5.peg.5014) or (411471.5.peg.4108 and 411471.5.peg.901) | -
ACOAAGPATI15: isopentadecanoyl-1-acylglycerol-3-phosphate O-acyltransferase | fa3coa,Iso-C15:0 CoA Isopentadecanoyl-CoA + 1-isopentadecanoyl-sn-glycerol 3-phosphate (13-methyl-tetradecanoyl, iso-C15) → H+ + CoA + 1,2-diisopentadecanoyl-sn-glycerol 3-phosphate (13-methyl-tetradecanoyl, iso-C15) | cytosol | - | 411471.5.peg.1742 or 411471.5.peg.4799 | -
DASYNI15: isopentadecanoyl-phosphatidate cytidylyltransferase | H+ + 1,2-diisopentadecanoyl-sn-glycerol 3-phosphate (13-methyl-tetradecanoyl, iso-C15) + CTP → Diphosphate + CDP-1,2-diisopentadecanoylglycerol (13-methyl-tetradecanoyl, iso-C15) | cytosol | - | 411471.5.peg.3921 or 411471.5.peg.510 | -
PGSAI15: isopentadecanoyl-CDPdiacylglycerolsn-glycerol-3-phosphate 3-phosphatidyltransferase | CDP-1,2-diisopentadecanoylglycerol (13-methyl-tetradecanoyl, iso-C15) + Glycerol 3-phosphate → H+ + CMP + Phosphatidylglycerophosphate (13-methyltetradecanoyl, iso-C15) | cytosol | - | 411471.5.peg.1727 or 411471.5.peg.4784 | -
PGPPI15: isopentadecanoyl-Phosphatidylglycerophosphate phosphohydrolase | H2O + Phosphatidylglycerophosphate (13-methyltetradecanoyl, iso-C15) → phosphate + Phosphatidylglycerol (13-methyltetradecanoyl, iso-C15) | cytosol | - | 411471.5.peg.1627 or 411471.5.peg.4682 | -
G3PATI16: isohexadecanoyl-glycerol-3-phosphate O-acyltransferase | H+ + fa6coa,Iso-C16:0 CoA Isohexadecanoyl-CoA + Glycerol 3-phosphate → CoA + 1-isohexadecanoyl-sn-glycerol 3-phosphate (14-methyl-pentadecanoyl, iso-C16) | cytosol | - | (411471.5.peg.1154 and 411471.5.peg.5014) or (411471.5.peg.1154 and 411471.5.peg.901) or (411471.5.peg.4108 and 411471.5.peg.5014) or (411471.5.peg.4108 and 411471.5.peg.901) | -
ACOAAGPATI16: isohexadecanoyl-1-acylglycerol-3-phosphate O-acyltransferase | fa6coa,Iso-C16:0 CoA Isohexadecanoyl-CoA + 1-isohexadecanoyl-sn-glycerol 3-phosphate (14-methyl-pentadecanoyl, iso-C16) → H+ + CoA + 1,2-diisohexadecanoyl-sn-glycerol 3-phosphate (14-methyl-pentadecanoyl, iso-C16) | cytosol | - | 411471.5.peg.1742 or 411471.5.peg.4799 | -
DASYNI16: isohexadecanoyl-phosphatidate cytidylyltransferase | H+ + 1,2-diisohexadecanoyl-sn-glycerol 3-phosphate (14-methyl-pentadecanoyl, iso-C16) + CTP → Diphosphate + CDP-1,2-diisohexadecanoylglycerol (14-methyl-pentadecanoyl, iso-C16) | cytosol | - | 411471.5.peg.3921 or 411471.5.peg.510 | -
PGSAI16: isohexadecanoyl-CDPdiacylglycerolsn-glycerol-3-phosphate 3-phosphatidyltransferase | CDP-1,2-diisohexadecanoylglycerol (14-methyl-pentadecanoyl, iso-C16) + Glycerol 3-phosphate → H+ + CMP + Phosphatidylglycerophosphate (14-methylpentadecanoyl, iso-C16) | cytosol | - | 411471.5.peg.1727 or 411471.5.peg.4784 | -
PGPPI16: isohexadecanoyl-Phosphatidylglycerophosphate phosphohydrolase | H2O + Phosphatidylglycerophosphate (14-methylpentadecanoyl, iso-C16) → phosphate + Phosphatidylglycerol (14-methylpentadecanoyl, iso-C16) | cytosol | - | 411471.5.peg.1627 or 411471.5.peg.4682 | -
G3PATI17: isoheptadecanoyl-glycerol-3-phosphate O-acyltransferase | fa11coa, Iso-C17:0 CoA Isoheptadecanoyl-CoA + Glycerol 3-phosphate → CoA + 1-isoheptadecanoyl-sn-glycerol 3-phosphate (15-methyl-hexadecanoyl, iso-C17) | cytosol | - | (411471.5.peg.1154 and 411471.5.peg.5014) or (411471.5.peg.1154 and 411471.5.peg.901) or (411471.5.peg.4108 and 411471.5.peg.5014) or (411471.5.peg.4108 and 411471.5.peg.901) | -
ACOAAGPATI17: isoheptadecanoyl-1-acylglycerol-3-phosphate O-acyltransferase | fa11coa, Iso-C17:0 CoA Isoheptadecanoyl-CoA + 1-isoheptadecanoyl-sn-glycerol 3-phosphate (15-methyl-hexadecanoyl, iso-C17) → CoA + 1,2-diisoheptadecanoyl-sn-glycerol 3-phosphate (15-methyl-hexadecanoyl, iso-C17) | cytosol | - | 411471.5.peg.1742 or 411471.5.peg.4799 | -
DASYNI17: isoheptadecanoyl-phosphatidate cytidylyltransferase | H+ + 1,2-diisoheptadecanoyl-sn-glycerol 3-phosphate (15-methyl-hexadecanoyl, iso-C17) + CTP → Diphosphate + CDP-1,2-diisoheptadecanoylglycerol (15-methyl-hexadecanoyl, iso-C17) | cytosol | - | 411471.5.peg.3921 or 411471.5.peg.510 | -
PGSAI17: isoheptadecanoyl-CDPdiacylglycerolsn-glycerol-3-phosphate 3-phosphatidyltransferase | CDP-1,2-diisoheptadecanoylglycerol (15-methyl-hexadecanoyl, iso-C17) + Glycerol 3-phosphate → H+ + CMP + Phosphatidylglycerophosphate (15-methyl-hexadecanoyl, iso-C17) | cytosol | - | 411471.5.peg.1727 or 411471.5.peg.4784 | -
PGPPI17: isoheptadecanoyl-Phosphatidylglycerophosphate phosphohydrolase | H2O + Phosphatidylglycerophosphate (15-methyl-hexadecanoyl, iso-C17) → phosphate + Phosphatidylglycerol (15-methyl-hexadecanoyl, iso-C17) | cytosol | - | 411471.5.peg.1627 or 411471.5.peg.4682 | -
G3PD1: glycerol-3-phosphate dehydrogenase (NAD) | NAD+ + Glycerol 3-phosphate ⇌ H+ + NADH + Dihydroxyacetone phosphate | cytosol | 1.1.1.8, 1.1.1.94 | 411471.5.peg.2514 or 411471.5.peg.3250 | -
G3PD2: glycerol-3-phosphate dehydrogenase (NADP) | NADP+ + Glycerol 3-phosphate ⇌ H+ + NADPH + Dihydroxyacetone phosphate | cytosol | 1.1.1.94 | 411471.5.peg.2514 or 411471.5.peg.3250 | -
DAGK120: diacylglycerol kinase (n-C12:0) | ATP + 1,2-Diacyl-sn-glycerol (didodecanoyl, n-C12:0) → H+ + ADP + 1,2-didodecanoyl-sn-glycerol 3-phosphate | cytosol | - | 411471.5.peg.3656 or 411471.5.peg.775 | -
DAGK140: diacylglycerol kinase (n-C14:0) | ATP + 1,2-Diacyl-sn-glycerol (ditetradecanoyl, n-C14:0) → H+ + ADP + 1,2-ditetradecanoyl-sn-glycerol 3-phosphate | cytosol | - | 411471.5.peg.3656 or 411471.5.peg.775 | -
DAGK141: diacylglycerol kinase (n-C14:1) | ATP + 1,2-Diacyl-sn-glycerol (ditetradec-7-enoyl, n-C14:1) → H+ + ADP + 1,2-ditetradec-7-enoyl-sn-glycerol 3-phosphate | cytosol | - | 411471.5.peg.3656 or 411471.5.peg.775 | -
DAGK160: diacylglycerol kinase (n-C16:0) | ATP + 1,2-Diacyl-sn-glycerol (dihexadecanoyl, n-C16:0) → H+ + ADP + 1,2-dihexadecanoyl-sn-glycerol 3-phosphate | cytosol | 2.7.1.107 | 411471.5.peg.3656 or 411471.5.peg.775 | -
DAGK161: diacylglycerol kinase (n-C16:1) | ATP + 1,2-Diacyl-sn-glycerol (dihexadec-9-enoyl, n-C16:1) → H+ + ADP + 1,2-dihexadec-9-enoyl-sn-glycerol 3-phosphate | cytosol | - | 411471.5.peg.3656 or 411471.5.peg.775 | -
DAGK180: diacylglycerol kinase (n-C18:0) | ATP + 1,2-Diacyl-sn-glycerol (dioctadecanoyl, n-C18:0) → H+ + ADP + 1,2-dioctadecanoyl-sn-glycerol 3-phosphate | cytosol | - | 411471.5.peg.3656 or 411471.5.peg.775 | -
DAGK181: diacylglycerol kinase (n-C18:1) | ATP + 1,2-Diacyl-sn-glycerol (dioctadec-11-enoyl, n-C18:1) → H+ + ADP + 1,2-dioctadec-11-enoyl-sn-glycerol 3-phosphate | cytosol | - | 411471.5.peg.3656 or 411471.5.peg.775 | -
GPDDA1: Glycerophosphodiester phosphodiesterase (Glycerophosphocholine) | H2O + sn-Glycero-3-phosphocholine → H+ + Choline + Glycerol 3-phosphate | cytosol | 3.1.4.2, 3.1.4.46 | 411471.5.peg.1560 or 411471.5.peg.2308 or 411471.5.peg.3043 or 411471.5.peg.4613 | -
IAHDGK: anteisoheptadecanoyl-Diacylglycerol kinase | ATP + 1,2-Dianteisoheptadecanoyl-sn-glycerol → H+ + ADP + 1,2-dianteisoheptadecanoyl-sn-glycerol 3-phosphate (14-methyl-hexadecanoyl, anteiso-C17) | cytosol | - | 411471.5.peg.3656 or 411471.5.peg.775 | -
IAPDGK: anteisopentadecanoyl-Diacylglycerol kinase | ATP + 1,2-Dianteisopentadecanoyl-sn-glycerol → H+ + ADP + 1,2-dianteisopentadecanoyl-sn-glycerol 3-phosphate (12-methyl-tetradecanoyl, anteiso-C15) | cytosol | - | 411471.5.peg.3656 or 411471.5.peg.775 | -
IHDGK: isoheptadecanoyl-Diacylglycerol kinase | ATP + 1,2-Diisoheptadecanoyl-sn-glycerol → H+ + ADP + 1,2-diisoheptadecanoyl-sn-glycerol 3-phosphate (15-methyl-hexadecanoyl, iso-C17) | cytosol | - | 411471.5.peg.3656 or 411471.5.peg.775 | -
IHXDGK: isohexadecanoyl-Diacylglycerol kinase | ATP + 1,2-Diisohexadecanoyl-sn-glycerol → H+ + ADP + 1,2-diisohexadecanoyl-sn-glycerol 3-phosphate (14-methyl-pentadecanoyl, iso-C16) | cytosol | - | 411471.5.peg.3656 or 411471.5.peg.775 | -
IPDGK: isopentadecanoyl-Diacylglycerol kinase | ATP + 1,2-Diisopentadecanoyl-sn-glycerol → H+ + ADP + 1,2-diisopentadecanoyl-sn-glycerol 3-phosphate (13-methyl-tetradecanoyl, iso-C15) | cytosol | - | 411471.5.peg.3656 or 411471.5.peg.775 | -
ITDGK: isotetradecanoyl-Diacylglycerol kinase | ATP + 1,2-Diisotetradecanoyl-sn-glycerol → H+ + ADP + 1,2-diisotetradecanoyl-sn-glycerol 3-phosphate (12-methyl-tridecanoyl, iso-C14) | cytosol | - | 411471.5.peg.3656 or 411471.5.peg.775 | -
LPLIPAL1E120: Lysophospholipase L1 (2-acylglycerophosphoethanolamine, n-C12:0) | H2O + 1-Acyl-sn-glycero-3-phosphoethanolamine (n-C12:0) → H+ + laurate + sn-Glycero-3-phosphoethanolamine | cytosol | - | 411471.5.peg.1255 or 411471.5.peg.4328 | -
GPDDA2: Glycerophosphodiester phosphodiesterase (Glycerophosphoethanolamine) | H2O + sn-Glycero-3-phosphoethanolamine → H+ + Glycerol 3-phosphate + Ethanolamine | cytosol | 3.1.4.2, 3.1.4.46 | 411471.5.peg.1560 or 411471.5.peg.2308 or 411471.5.peg.3043 or 411471.5.peg.4613 | -
LPLIPAL1E140: Lysophospholipase L1 (2-acylglycerophosphoethanolamine, n-C14:0) | H2O + 1-Acyl-sn-glycero-3-phosphoethanolamine (n-C14:0) → H+ + tetradecanoate (n-C14:0) + sn-Glycero-3-phosphoethanolamine | cytosol | - | 411471.5.peg.1255 or 411471.5.peg.4328 | -
LPLIPAL1E141: Lysophospholipase L1 (2-acylglycerophosphoethanolamine, n-C14:1) | H2O + 1-Acyl-sn-glycero-3-phosphoethanolamine (n-C14:1) → H+ + sn-Glycero-3-phosphoethanolamine + tetradecenoate (n-C14:1) | cytosol | - | 411471.5.peg.1255 or 411471.5.peg.4328 | -
LPLIPAL1E160: Lysophospholipase L1 (2-acylglycerophosphoethanolamine, n-C16:0) | H2O + 1-Acyl-sn-glycero-3-phosphoethanolamine (n-C16:0) → H+ + Hexadecanoate (n-C16:0) + sn-Glycero-3-phosphoethanolamine | cytosol | - | 411471.5.peg.1255 or 411471.5.peg.4328 | -
LPLIPAL1E161: Lysophospholipase L1 (2-acylglycerophosphoethanolamine, n-C16:1) | H2O + 1-Acyl-sn-glycero-3-phosphoethanolamine (n-C16:1) → H+ + Hexadecenoate (n-C16:1) + sn-Glycero-3-phosphoethanolamine | cytosol | - | 411471.5.peg.1255 or 411471.5.peg.4328 | -
LPLIPAL1E180: Lysophospholipase L1 (2-acylglycerophosphoethanolamine, n-C18:0) | H2O + 1-Acyl-sn-glycero-3-phosphoethanolamine (n-C18:0) → H+ + octadecanoate (n-C18:0) + sn-Glycero-3-phosphoethanolamine | cytosol | - | 411471.5.peg.1255 or 411471.5.peg.4328 | -
LPLIPAL1E181: Lysophospholipase L1 (2-acylglycerophosphoethanolamine, n-C18:1) | H2O + 1-Acyl-sn-glycero-3-phosphoethanolamine (n-C18:1) → H+ + octadecenoate (n-C18:1) + sn-Glycero-3-phosphoethanolamine | cytosol | - | 411471.5.peg.1255 or 411471.5.peg.4328 | -
LPLIPAL1G120: Lysophospholipase L1 (2-acylglycerophosphoglycerol, n-C12:0) | H2O + 1-Acyl-sn-glycero-3-phosphoglycerol (n-C12:0) → H+ + laurate + Glycerophosphoglycerol | cytosol | - | 411471.5.peg.1255 or 411471.5.peg.4328 | -
GPDDA4: Glycerophosphodiester phosphodiesterase (Glycerophosphoglycerol) | H2O + Glycerophosphoglycerol → H+ + Glycerol + Glycerol 3-phosphate | cytosol | 3.1.4.46 | 411471.5.peg.1560 or 411471.5.peg.2308 or 411471.5.peg.3043 or 411471.5.peg.4613 | -
LPLIPAL1G140: Lysophospholipase L1 (2-acylglycerophosphoglycerol, n-C14:0) | H2O + 1-Acyl-sn-glycero-3-phosphoglycerol (n-C14:0) → H+ + tetradecanoate (n-C14:0) + Glycerophosphoglycerol | cytosol | - | 411471.5.peg.1255 or 411471.5.peg.4328 | -
LPLIPAL1G141: Lysophospholipase L1 (2-acylglycerophosphoglycerol, n-C14:1) | H2O + 1-Acyl-sn-glycero-3-phosphoglycerol (n-C14:1) → H+ + Glycerophosphoglycerol + tetradecenoate (n-C14:1) | cytosol | - | 411471.5.peg.1255 or 411471.5.peg.4328 | -
LPLIPAL1G160: Lysophospholipase L1 (2-acylglycerophosphoglycerol, n-C16:0) | H2O + 1-Acyl-sn-glycero-3-phosphoglycerol (n-C16:0) → H+ + Hexadecanoate (n-C16:0) + Glycerophosphoglycerol | cytosol | - | 411471.5.peg.1255 or 411471.5.peg.4328 | -
LPLIPAL1G161: Lysophospholipase L1 (2-acylglycerophosphoglycerol, n-C16:1) | H2O + 1-Acyl-sn-glycero-3-phosphoglycerol (n-C16:1) → H+ + Hexadecenoate (n-C16:1) + Glycerophosphoglycerol | cytosol | - | 411471.5.peg.1255 or 411471.5.peg.4328 | -
LPLIPAL1G180: Lysophospholipase L1 (2-acylglycerophosphoglycerol, n-C18:0) | H2O + 1-Acyl-sn-glycero-3-phosphoglycerol (n-C18:0) → H+ + octadecanoate (n-C18:0) + Glycerophosphoglycerol | cytosol | - | 411471.5.peg.1255 or 411471.5.peg.4328 | -
LPLIPAL1G181: Lysophospholipase L1 (2-acylglycerophosphoglycerol, n-C18:1) | H2O + 1-Acyl-sn-glycero-3-phosphoglycerol (n-C18:1) → H+ + octadecenoate (n-C18:1) + Glycerophosphoglycerol | cytosol | - | 411471.5.peg.1255 or 411471.5.peg.4328 | -
LPLIPAL2A120: Lysophospholipase L2 (2-acylglycerophosphotidate, n-C12:0) | H2O + 2-dodecanoyl-sn-glycerol 3-phosphate → 2 H+ + laurate + Glycerol 3-phosphate | cytosol | 3.1.1.5 | 411471.5.peg.1255 or 411471.5.peg.4328 | -
LPLIPAL2A140: Lysophospholipase L2 (2-acylglycerophosphotidate, n-C14:0) | H2O + 2-tetradecanoyl-sn-glycerol 3-phosphate → 2 H+ + tetradecanoate (n-C14:0) + Glycerol 3-phosphate | cytosol | 3.1.1.5 | 411471.5.peg.1255 or 411471.5.peg.4328 | -
LPLIPAL2A141: Lysophospholipase L2 (2-acylglycerophosphotidate, n-C14:1) | H2O + 2-tetradec-7-enoyl-sn-glycerol 3-phosphate → 2 H+ + Glycerol 3-phosphate + tetradecenoate (n-C14:1) | cytosol | 3.1.1.5 | 411471.5.peg.1255 or 411471.5.peg.4328 | -
LPLIPAL2A160: Lysophospholipase L2 (2-acylglycerophosphotidate, n-C16:0) | H2O + 2-hexadecanoyl-sn-glycerol 3-phosphate → 2 H+ + Hexadecanoate (n-C16:0) + Glycerol 3-phosphate | cytosol | 3.1.1.5 | 411471.5.peg.1255 or 411471.5.peg.4328 | -
LPLIPAL2A161: Lysophospholipase L2 (2-acylglycerophosphotidate, n-C16:1) | H2O + 2-hexadec-9-enoyl-sn-glycerol 3-phosphate → 2 H+ + Hexadecenoate (n-C16:1) + Glycerol 3-phosphate | cytosol | - | 411471.5.peg.1255 or 411471.5.peg.4328 | -
LPLIPAL2A180: Lysophospholipase L2 (2-acylglycerophosphotidate, n-C18:0) | H2O + 2-octadecanoyl-sn-glycerol 3-phosphate → 2 H+ + octadecanoate (n-C18:0) + Glycerol 3-phosphate | cytosol | 3.1.1.5 | 411471.5.peg.1255 or 411471.5.peg.4328 | -
LPLIPAL2A181: Lysophospholipase L2 (2-acylglycerophosphotidate, n-C18:1) | H2O + 2-octadec-11-enoyl-sn-glycerol 3-phosphate → 2 H+ + octadecenoate (n-C18:1) + Glycerol 3-phosphate | cytosol | - | 411471.5.peg.1255 or 411471.5.peg.4328 | -
LPLIPAL2E120: Lysophospholipase L2 (2-acylglycerophosphoethanolamine, n-C12:0) | H2O + 2-Acyl-sn-glycero-3-phosphoethanolamine (n-C12:0) → H+ + laurate + sn-Glycero-3-phosphoethanolamine | cytosol | - | 411471.5.peg.1255 or 411471.5.peg.4328 | -
LPLIPAL2E140: Lysophospholipase L2 (2-acylglycerophosphoethanolamine, n-C14:0) | H2O + 2-Acyl-sn-glycero-3-phosphoethanolamine (n-C14:0) → H+ + tetradecanoate (n-C14:0) + sn-Glycero-3-phosphoethanolamine | cytosol | - | 411471.5.peg.1255 or 411471.5.peg.4328 | -
LPLIPAL2E141: Lysophospholipase L2 (2-acylglycerophosphoethanolamine, n-C14:1) | H2O + 2-Acyl-sn-glycero-3-phosphoethanolamine (n-C14:1) → H+ + sn-Glycero-3-phosphoethanolamine + tetradecenoate (n-C14:1) | cytosol | - | 411471.5.peg.1255 or 411471.5.peg.4328 | -
LPLIPAL2E160: Lysophospholipase L2 (2-acylglycerophosphoethanolamine, n-C16:0) | H2O + 2-Acyl-sn-glycero-3-phosphoethanolamine (n-C16:0) → H+ + Hexadecanoate (n-C16:0) + sn-Glycero-3-phosphoethanolamine | cytosol | 3.1.1.5 | 411471.5.peg.1255 or 411471.5.peg.4328 | -
LPLIPAL2E161: Lysophospholipase L2 (2-acylglycerophosphoethanolamine, n-C16:1) | H2O + 2-Acyl-sn-glycero-3-phosphoethanolamine (n-C16:1) → H+ + Hexadecenoate (n-C16:1) + sn-Glycero-3-phosphoethanolamine | cytosol | - | 411471.5.peg.1255 or 411471.5.peg.4328 | -
LPLIPAL2E180: Lysophospholipase L2 (2-acylglycerophosphoethanolamine, n-C18:0) | H2O + 2-Acyl-sn-glycero-3-phosphoethanolamine (n-C18:0) → H+ + octadecanoate (n-C18:0) + sn-Glycero-3-phosphoethanolamine | cytosol | 3.1.1.5 | 411471.5.peg.1255 or 411471.5.peg.4328 | -
LPLIPAL2E181: Lysophospholipase L2 (2-acylglycerophosphoethanolamine, n-C18:1) | H2O + 2-Acyl-sn-glycero-3-phosphoethanolamine (n-C18:1) → H+ + octadecenoate (n-C18:1) + sn-Glycero-3-phosphoethanolamine | cytosol | - | 411471.5.peg.1255 or 411471.5.peg.4328 | -
LPLIPAL2G120: Lysophospholipase L2 (2-acylglycerophosphoglycerol, n-C12:0) | H2O + 2-Acyl-sn-glycero-3-phosphoglycerol (n-C12:0) → H+ + laurate + Glycerophosphoglycerol | cytosol | - | 411471.5.peg.1255 or 411471.5.peg.4328 | -
LPLIPAL2G140: Lysophospholipase L2 (2-acylglycerophosphoglycerol, n-C14:0) | H2O + 2-Acyl-sn-glycero-3-phosphoglycerol (n-C14:0) → H+ + tetradecanoate (n-C14:0) + Glycerophosphoglycerol | cytosol | - | 411471.5.peg.1255 or 411471.5.peg.4328 | -
LPLIPAL2G141: Lysophospholipase L2 (2-acylglycerophosphoglycerol, n-C14:1) | H2O + 2-Acyl-sn-glycero-3-phosphoglycerol (n-C14:1) → H+ + Glycerophosphoglycerol + tetradecenoate (n-C14:1) | cytosol | - | 411471.5.peg.1255 or 411471.5.peg.4328 | -
LPLIPAL2G160: Lysophospholipase L2 (2-acylglycerophosphoglycerol, n-C16:0) | H2O + 2-Acyl-sn-glycero-3-phosphoglycerol (n-C16:0) → H+ + Hexadecanoate (n-C16:0) + Glycerophosphoglycerol | cytosol | - | 411471.5.peg.1255 or 411471.5.peg.4328 | -
LPLIPAL2G161: Lysophospholipase L2 (2-acylglycerophosphoglycerol, n-C16:1) | H2O + 2-Acyl-sn-glycero-3-phosphoglycerol (n-C16:1) → H+ + Hexadecenoate (n-C16:1) + Glycerophosphoglycerol | cytosol | - | 411471.5.peg.1255 or 411471.5.peg.4328 | -
LPLIPAL2G180: Lysophospholipase L2 (2-acylglycerophosphoglycerol, n-C18:0) | H2O + 2-Acyl-sn-glycero-3-phosphoglycerol (n-C18:0) → H+ + octadecanoate (n-C18:0) + Glycerophosphoglycerol | cytosol | - | 411471.5.peg.1255 or 411471.5.peg.4328 | -
LPLIPAL2G181: Lysophospholipase L2 (2-acylglycerophosphoglycerol, n-C18:1) | H2O + 2-Acyl-sn-glycero-3-phosphoglycerol (n-C18:1) → H+ + octadecenoate (n-C18:1) + Glycerophosphoglycerol | cytosol | - | 411471.5.peg.1255 or 411471.5.peg.4328 | -